One subsystem of PJ (cumbof/muODE), a genome-scale metabolic model of an organism or community that the file does not name: 4 reactions and 3 genes.

- ATP + Sulfate <-> PPi + APS in the cytosol. ATP:sulfate adenylyltransferase (EC 2.7.7.4), encoded by CP102285_1_1160 and CP102285_1_1161.
- ATP + APS -> H+ + ADP + 3-phosphoadenylylsulfate in the cytosol. ATP:adenylylsulfate 3'-phosphotransferase (EC 2.7.1.25), encoded by CP102285_1_1159.
- ATP + Selenate -> PPi + H+ + Adenylylselenate in the cytosol. ATP:selenate adenylyltransferase (EC 2.7.7.4), encoded by CP102285_1_1160 and CP102285_1_1161.
- ATP + Adenylylselenate -> H+ + ADP + 3'-Phosphoadenylylselenate in the cytosol. ATP:adenylylsulfate 3'-phosphotransferase (EC 2.7.1.25), encoded by CP102285_1_1159.

Genes: CP102285_1_1159, CP102285_1_1160, CP102285_1_1161

Subsystem: SO4ASSIM-PWY2